Path2Models BMID000000142797: Tetracycline biosynthesis
Organism: Pectobacterium sp. (strain SCC3193)
1 reaction and 4 genes.
The model assigns no subsystems; reactions are grouped by the KEGG pathway of their KEGG reaction, so a group may be only a fragment of its pathway. Arrows are two-way because the pipeline did not curate directions.

1. Acetyl-CoA:carbon-dioxide ligase (ADP-forming) (MNXR358_i), EC 6.4.1.2
   H(+) + malonyl-CoA(5-) + ADP + phosphate ⇌ acetyl-CoA(4-) + ATP + bicarbonate  (intracellular)
   Genes: W5S_0268 or W5S_0269 or W5S_1351 or W5S_3343